Citrate cycle (TCA cycle) in Marvinbryantia formatexigens DSM 14469
Subsystem of 478749.18 (emmamglass/ProbioticsAndWomensHealth), a genome-scale metabolic model of Marvinbryantia formatexigens DSM 14469. It holds 8 reactions and 12 genes.
The model file names no subsystems; reactions are grouped by the subsystem or pathway that their identifiers have in BiGG, VMH, KEGG or MetaCyc, so a group may be only a fragment of its pathway.
Identifiers like dau:Daud_1249 are KEGG genes, often of other species, which seem to stand in for this genome's matching genes.

- Succinate + Q ⇌ Fumarate + QH2 in the cytosol. Complex_II (EC 1.3.5.1), encoded by dau:Daud_1249 or csq:CSCA_4726 or cpy:Cphy_3299 or vat:B7L28_08775.
- L-Malate ⇌ H2O + Fumarate in the cytosol. Fumarate Hydratase (EC 4.2.1.2), encoded by bpro:PMF13cell1_01680 or bpro:PMF13cell1_01679.
- ATP + Pyruvate + H2CO3 → ADP + Phosphate + Oxaloacetate + H+ in the cytosol. Pyruvic Carboxylase (EC 6.4.1.1), encoded by prs:B9H02_06585.
- H2O + Acetyl-CoA + Oxaloacetate → CoA + H+ + Citrate in the cytosol. Citrate Synthase (EC 2.3.3.1, 2.3.3.16, 2.3.3.3), encoded by ert:EUR_22510 or anr:Ana3638_00735 or rob:CK5_18980.
- Citrate ⇌ H2O + cis-Aconitate in the cytosol. Aconitate Hydratase (EC 4.2.1.3, 4.2.1.4), encoded by eel:EUBELI_01974.
- cis-Aconitate + H2O ⇌ Isocitrate in the cytosol. Aconitate Hydratase, Cytoplasmic, Putative / Citrate Hydro-Lyase/Aconitase, Putative (EC 4.2.1.3), encoded by eel:EUBELI_01974.
- NADP + Isocitrate ⇌ NADPH + H+ + Oxalosuccinate in the cytosol. Isocitrate:Nadp+ Oxidoreductase (EC 1.1.1.42), encoded by ert:EUR_16310.
- Oxalosuccinate + H+ → CO2 + 2-Oxoglutarate in the cytosol. IDH (ambiguous) (EC 1.1.1.42, 4.1.1.-), encoded by ert:EUR_16310.

Genes: dau:Daud_1249, csq:CSCA_4726, cpy:Cphy_3299, vat:B7L28_08775, bpro:PMF13cell1_01680, bpro:PMF13cell1_01679, prs:B9H02_06585, eel:EUBELI_01974, ert:EUR_22510, anr:Ana3638_00735, rob:CK5_18980, ert:EUR_16310